ecoli_k12 (kshitijtandon/fisabio-gapseq-workshop): NAD phosphorylation and dephosphorylation
Organism: an organism or community that the file does not name
13 reactions and 9 genes.

1. ATP:NAD+ 2'-phosphotransferase (rxn00077_c0), EC 2.7.1.23
   ATP + NAD => H+ + ADP + NADP  (cytosol)
   Genes: NP_417105.1
   KEGG R00104; MetaNetX MNXR101882

2. Glycerone phosphate phosphohydrolase (alkaline optimum) (rxn00743_c0), EC 3.1.3.2
   H2O + Glycerone-phosphate => Phosphate + Glycerone  (cytosol)
   Genes: NP_414917.2 or NP_415500.1 or NP_415522.1 or NP_416280.1 or NP_417224.1 or NP_418479.1
   KEGG R01010; MetaNetX MNXR95764

3. thiamin monophosphate phosphohydrolase (rxn01539_c0), EC 3.1.3.2
   H2O + Thiamine phosphate => Phosphate + Thiamin  (cytosol)
   Genes: NP_414917.2 or NP_415500.1 or NP_415522.1 or NP_416280.1 or NP_417224.1 or NP_418479.1
   KEGG R02135; MetaNetX MNXR104823

4. 4-Nitrophenyl phosphate phosphohydrolase (rxn02166_c0), EC 3.1.3.2
   H2O + 4-Nitrophenyl phosphate => Phosphate + PNP  (cytosol)
   Genes: NP_414917.2 or NP_415500.1 or NP_415522.1 or NP_416280.1 or NP_417224.1 or NP_418479.1
   KEGG R03024; MetaNetX MNXR107896

5. 2-Amino-4-hydroxy-6-(erythro-1,2,3-trihydroxypropyl) dihydropteridine triphosphate phosphohydrolase (alkaline optimum) (rxn03167_c0), EC 3.1.3.2, 3.1.3.1
   3 H2O + 7,8-Dihydroneopterin 3'-triphosphate => 3 Phosphate + 2 H+ + Dihydroneopterin  (cytosol)
   Genes: NP_414917.2 or NP_415500.1 or NP_415522.1 or NP_416280.1 or NP_417224.1 or NP_418479.1
   MetaNetX MNXR95665

6. NAD(P) transhydrogenase (periplasm) (rxn09295_c0), EC 7.1.1.1, 1.6.1.5
   NADH [cytosol] + NADP [cytosol] + 2 H+ [extracellular space] => 2 H+ [cytosol] + NAD [cytosol] + NADPH [cytosol]
   Genes: NP_416119.1 and NP_416120.1

7. NAD kinase (GTP) (rxn10056_c0), EC 2.7.1.23
   NAD + GTP => H+ + NADP + GDP  (cytosol)
   Genes: NP_417105.1

8. NAD kinase (dATP) (rxn10057_c0), EC 2.7.1.23
   NAD + dATP => H+ + NADP + dADP  (cytosol)
   Genes: NP_417105.1

9. NAD kinase (dGTP) (rxn10058_c0), EC 2.7.1.23
   NAD + dGTP => H+ + NADP + dGDP  (cytosol)
   Genes: NP_417105.1

10. NAD kinase (dCTP) (rxn10059_c0), EC 2.7.1.23
   NAD + dCTP => H+ + NADP + dCDP  (cytosol)
   Genes: NP_417105.1

11. NAD kinase (dTTP) (rxn10060_c0), EC 2.7.1.23
   NAD + TTP => H+ + NADP + dTDP  (cytosol)
   Genes: NP_417105.1

12. alkaline phosphatase (rxn25123_c0), EC 3.1.3.2, 3.1.3.1
   H2O + ethylphosphate => Phosphate + Ethanol  (cytosol)
   Genes: NP_414917.2 or NP_415500.1 or NP_415522.1 or NP_416280.1 or NP_417224.1 or NP_418479.1

13. TRANS-RXN0-277.cp (rxn27378_c0), EC 7.1.1.1, 1.6.1.5
   NADH [cytosol] + NADP [cytosol] + H+ [extracellular space] => H+ [cytosol] + NAD [cytosol] + NADPH [cytosol]
   Genes: NP_416119.1 and NP_416120.1

Genes: NP_417105.1, NP_414917.2, NP_415500.1, NP_415522.1, NP_416280.1, NP_417224.1, NP_418479.1, NP_416119.1, NP_416120.1